One subsystem of bin19.mdl (vicru93/Community-scale-metabolic-modelling-in-AD), a genome-scale metabolic model of an organism or community that the file does not name: 17 reactions and 16 genes.
The model file names no subsystems; reactions are grouped by the subsystem or pathway that their identifiers have in BiGG, VMH, KEGG or MetaCyc, so a group may be only a fragment of its pathway.

- UTP + D-Tagatose 6-phosphate → UDP + H+ + D-Tagatose 1,6-biphosphate in the cytosol. UTP:D-Tagatose 6-phosphate 1-phosphotransferase (EC 2.7.1.11), encoded by bin19.fa_assembly.RAST.CDS.1162 and bin19.fa_assembly.RAST.CDS.1162_mRNA. KEGG R03238; MetaNetX MNXR108040.
- ATP + D-Tagatose 6-phosphate ⇌ ADP + H+ + D-Tagatose 1,6-biphosphate in the cytosol. ATP:D-tagatose-6-phosphate 1-phosphotransferase (EC 2.7.1.11, 2.7.1.144, 2.7.1.56), encoded by bin19.fa_assembly.RAST.CDS.1162 and bin19.fa_assembly.RAST.CDS.1162_mRNA. Rhea 12421, 12423; KEGG R03236; MetaNetX MNXR102509.
- ITP + D-Tagatose 6-phosphate ⇌ H+ + IDP + D-Tagatose 1,6-biphosphate in the cytosol. ITP:D-Tagatose 6-phosphate 1-phosphotransferase (EC 2.7.1.11), encoded by bin19.fa_assembly.RAST.CDS.1162 and bin19.fa_assembly.RAST.CDS.1162_mRNA. KEGG R03239; MetaNetX MNXR108041.
- H2O + Galactinol ⇌ Galactose + L-Inositol in the cytosol. 3-O-alpha-D-Galactosyl-1D-myo-inositol galactohydrolase (EC 3.2.1.22), encoded by bin19.fa_assembly.RAST.CDS.568_mRNA and bin19.fa_assembly.RAST.CDS.568. KEGG R01194, R06093; MetaNetX MNXR99984.
- H2O + Epimelibiose ⇌ Galactose + D-Mannose in the cytosol. Epimelibiose galactohydrolase (EC 3.2.1.22), encoded by bin19.fa_assembly.RAST.CDS.568_mRNA and bin19.fa_assembly.RAST.CDS.568. KEGG R01329, R06142; MetaNetX MNXR97918.
- H2O + Melibiose ⇌ D-Glucose + Galactose in the cytosol. melibiose galactohydrolase (EC 3.2.1.22), encoded by bin19.fa_assembly.RAST.CDS.568_mRNA and bin19.fa_assembly.RAST.CDS.568. Rhea 28666; KEGG R06091, R01101; MetaNetX MNXR140007, MNXR97317.
- H2O + Galactosylglycerol ⇌ Glycerol + Galactose in the cytosol. Galactosylglycerol galactohydrolase (EC 3.2.1.22), encoded by bin19.fa_assembly.RAST.CDS.568_mRNA and bin19.fa_assembly.RAST.CDS.568. KEGG R01104; MetaNetX MNXR100115, MNXR138478.
- ATP + Galactose → ADP + H+ + D-Galactose 1-phosphate in the cytosol. ATP:D-galactose 1-phosphotransferase (EC 2.7.1.6), encoded by bin19.fa_assembly.RAST.CDS.353 and bin19.fa_assembly.RAST.CDS.353_mRNA. KEGG R01092; MetaNetX MNXR99985.
- ATP + alpha-D-Galactose ⇌ ADP + H+ + D-Galactose 1-phosphate in the cytosol. ATP:D-galactose 1-phosphotransferase (EC 2.7.1.6), encoded by bin19.fa_assembly.RAST.CDS.353 and bin19.fa_assembly.RAST.CDS.353_mRNA. Rhea 13556; KEGG R01092.
- H2O + Melibiitol ⇌ Galactose + Sorbitol in the cytosol. Melibiitol galactohydrolase (EC 3.2.1.22), encoded by bin19.fa_assembly.RAST.CDS.568_mRNA and bin19.fa_assembly.RAST.CDS.568. KEGG R02926; MetaNetX MNXR101463.
- Galactose ⇌ alpha-D-Galactose in the cytosol. D-galactose 1-epimerase, encoded by bin19.fa_assembly.RAST.CDS.354 and bin19.fa_assembly.RAST.CDS.354_mRNA and bin19.fa_assembly.RAST.CDS.352_mRNA and bin19.fa_assembly.RAST.CDS.352. KEGG R10619; MetaNetX MNXR113944.
- H2O + LACT ⇌ Galactose + ALPHA-D-GLUCOSE in the cytosol. Lactose galactohydrolase (EC 3.2.1.23, 3.2.1.108), encoded by bin19.fa_assembly.RAST.CDS.151_mRNA and bin19.fa_assembly.RAST.CDS.358_mRNA and bin19.fa_assembly.RAST.CDS.151 and bin19.fa_assembly.RAST.CDS.358. KEGG R01678, R06098; MetaNetX MNXR101023.
- CTP + D-Tagatose 6-phosphate → H+ + CDP + D-Tagatose 1,6-biphosphate in the cytosol. CTP:D-Tagatose 6-phosphate 1-phosphotransferase (EC 2.7.1.11), encoded by bin19.fa_assembly.RAST.CDS.1162 and bin19.fa_assembly.RAST.CDS.1162_mRNA. KEGG R03237; MetaNetX MNXR108039.
- UDP-glucose ⇌ UDP-galactose in the cytosol. UDPglucose 4-epimerase (EC 5.1.3.2), encoded by bin19.fa_assembly.RAST.CDS.1149_mRNA and bin19.fa_assembly.RAST.CDS.1149. Rhea 22171; KEGG R00291; MetaNetX MNXR138907, MNXR105057.
- H2O + Stachyose → Galactose + Melitose in the cytosol. a-galactosidase (stachyose) (EC 3.2.1.22), encoded by bin19.fa_assembly.RAST.CDS.568_mRNA and bin19.fa_assembly.RAST.CDS.568. KEGG R03634, R06152; MetaNetX MNXR100010.
- H2O + Melitose → Sucrose + Galactose in the cytosol. Raffinose galactohydrolase (EC 3.2.1.22), encoded by bin19.fa_assembly.RAST.CDS.568_mRNA and bin19.fa_assembly.RAST.CDS.568. KEGG R01103, R06070; MetaNetX MNXR103419.
- H2O + Manninotriose → Galactose + Melibiose in the cytosol. rxn03838 (EC 3.2.1.22), encoded by bin19.fa_assembly.RAST.CDS.568_mRNA and bin19.fa_assembly.RAST.CDS.568. KEGG R06096, R05549; MetaNetX MNXR101747.

Subsystem: Galactose metabolism